# Fatty acid metabolism - Terriglobus saanensis
KEGG pathway tsa01212
Organism: Terriglobus saanensis (Prokaryotes > Bacteria > Acidobacteriota > Terriglobus)
The steps and any description are KEGG's general ones. This genome's genes are matched to them by orthology.
Class: Pathway map

Fatty acid biosynthesis, elongation (module M00083, complete in this genome):
1. Acetyl-[acyl-carrier protein] + Malonyl-[acyl-carrier protein] => Acetoacetyl-[acp]. Acetyl-[acyl-carrier protein] + Malonyl-[acyl-carrier protein] <=> Acetoacetyl-[acp] + CO2 + Acyl-carrier protein (R04355, EC 2.3.1.179). Catalysed by 3-oxoacyl-[acyl-carrier-protein] synthase II: AciPR4_0288, AciPR4_2110.
2. Acetoacetyl-[acp] => (3R)-3-Hydroxybutanoyl-[acyl-carrier protein]. (3R)-3-Hydroxybutanoyl-[acyl-carrier protein] + NADP+ <=> Acetoacetyl-[acp] + NADPH + H+ (R04533, EC 1.1.1.100). Catalysed by 3-oxoacyl-[acyl-carrier protein] reductase: AciPR4_0400, AciPR4_0689, AciPR4_3005, AciPR4_3686, AciPR4_3938, AciPR4_4140.
3. (3R)-3-Hydroxybutanoyl-[acyl-carrier protein] => But-2-enoyl-[acyl-carrier protein]. (3R)-3-Hydroxybutanoyl-[acyl-carrier protein] <=> But-2-enoyl-[acyl-carrier protein] + H2O (R04428, EC 4.2.1.59). Catalysed by 3-hydroxyacyl-[acyl-carrier-protein] dehydratase: AciPR4_3684.
4. But-2-enoyl-[acyl-carrier protein] => Butyryl-[acp]. Butyryl-[acp] + NAD+ <=> But-2-enoyl-[acyl-carrier protein] + NADH + H+ (R04429, EC 1.3.1.9). Catalysed by enoyl-[acyl-carrier protein] reductase I: AciPR4_0933. Alternatively: Butyryl-[acp] + NADP+ <=> But-2-enoyl-[acyl-carrier protein] + NADPH + H+ (R04430, EC 1.3.1.10). Catalysed by enoyl-[acyl-carrier protein] reductase I: AciPR4_0933.
5. Butyryl-[acp] + Malonyl-[acyl-carrier protein] => 3-Oxohexanoyl-[acp]. Butyryl-[acp] + Malonyl-[acyl-carrier protein] <=> 3-Oxohexanoyl-[acp] + CO2 + Acyl-carrier protein (R04952, EC 2.3.1.179). Catalysed by 3-oxoacyl-[acyl-carrier-protein] synthase II: AciPR4_0288, AciPR4_2110.
6. 3-Oxohexanoyl-[acp] => (3R)-3-Hydroxyhexanoyl-[acyl-carrier protein]. (3R)-3-Hydroxyhexanoyl-[acyl-carrier protein] + NADP+ <=> 3-Oxohexanoyl-[acp] + NADPH + H+ (R04953, EC 1.1.1.100). Catalysed by 3-oxoacyl-[acyl-carrier protein] reductase: AciPR4_0400, AciPR4_0689, AciPR4_3005, AciPR4_3686, AciPR4_3938, AciPR4_4140.
7. (3R)-3-Hydroxyhexanoyl-[acyl-carrier protein] => trans-Hex-2-enoyl-[acp]. (3R)-3-Hydroxyhexanoyl-[acyl-carrier protein] <=> trans-Hex-2-enoyl-[acp] + H2O (R04954, EC 4.2.1.59). Catalysed by 3-hydroxyacyl-[acyl-carrier-protein] dehydratase: AciPR4_3684.
8. trans-Hex-2-enoyl-[acp] => Hexanoyl-[acp]. Hexanoyl-[acp] + NAD+ <=> trans-Hex-2-enoyl-[acp] + NADH + H+ (R04955, EC 1.3.1.9). Catalysed by enoyl-[acyl-carrier protein] reductase I: AciPR4_0933. Alternatively: Hexanoyl-[acp] + NADP+ <=> trans-Hex-2-enoyl-[acp] + NADPH + H+ (R04956, EC 1.3.1.10). Catalysed by enoyl-[acyl-carrier protein] reductase I: AciPR4_0933.
9. Hexanoyl-[acp] + Malonyl-[acyl-carrier protein] => 3-Oxooctanoyl-[acp]. Hexanoyl-[acp] + Malonyl-[acyl-carrier protein] <=> 3-Oxooctanoyl-[acp] + CO2 + Acyl-carrier protein (R04957, EC 2.3.1.179). Catalysed by 3-oxoacyl-[acyl-carrier-protein] synthase II: AciPR4_0288, AciPR4_2110.
10. 3-Oxooctanoyl-[acp] => (3R)-3-Hydroxyoctanoyl-[acyl-carrier protein]. (3R)-3-Hydroxyoctanoyl-[acyl-carrier protein] + NADP+ <=> 3-Oxooctanoyl-[acp] + NADPH + H+ (R04536, EC 1.1.1.100). Catalysed by 3-oxoacyl-[acyl-carrier protein] reductase: AciPR4_0400, AciPR4_0689, AciPR4_3005, AciPR4_3686, AciPR4_3938, AciPR4_4140.
11. (3R)-3-Hydroxyoctanoyl-[acyl-carrier protein] => trans-Oct-2-enoyl-[acp]. (3R)-3-Hydroxyoctanoyl-[acyl-carrier protein] <=> trans-Oct-2-enoyl-[acp] + H2O (R04537, EC 4.2.1.59). Catalysed by 3-hydroxyacyl-[acyl-carrier-protein] dehydratase: AciPR4_3684.
12. trans-Oct-2-enoyl-[acp] => Octanoyl-[acp]. Octanoyl-[acp] + NAD+ <=> trans-Oct-2-enoyl-[acp] + NADH + H+ (R04958, EC 1.3.1.9). Catalysed by enoyl-[acyl-carrier protein] reductase I: AciPR4_0933. Alternatively: Octanoyl-[acp] + NADP+ <=> trans-Oct-2-enoyl-[acp] + NADPH + H+ (R04959, EC 1.3.1.10). Catalysed by enoyl-[acyl-carrier protein] reductase I: AciPR4_0933.
13. Octanoyl-[acp] + Malonyl-[acyl-carrier protein] => 3-Oxodecanoyl-[acp]. Octanoyl-[acp] + Malonyl-[acyl-carrier protein] <=> 3-Oxodecanoyl-[acp] + CO2 + Acyl-carrier protein (R04960, EC 2.3.1.179). Catalysed by 3-oxoacyl-[acyl-carrier-protein] synthase II: AciPR4_0288, AciPR4_2110.
14. 3-Oxodecanoyl-[acp] => (3R)-3-Hydroxydecanoyl-[acyl-carrier protein]. (3R)-3-Hydroxydecanoyl-[acyl-carrier protein] + NADP+ <=> 3-Oxodecanoyl-[acp] + NADPH (R04534, EC 1.1.1.100). Catalysed by 3-oxoacyl-[acyl-carrier protein] reductase: AciPR4_0400, AciPR4_0689, AciPR4_3005, AciPR4_3686, AciPR4_3938, AciPR4_4140.
15. (3R)-3-Hydroxydecanoyl-[acyl-carrier protein] => trans-Dec-2-enoyl-[acp]. (3R)-3-Hydroxydecanoyl-[acyl-carrier protein] <=> trans-Dec-2-enoyl-[acp] + H2O (R04535, EC 4.2.1.59). Catalysed by 3-hydroxyacyl-[acyl-carrier-protein] dehydratase: AciPR4_3684.
16. trans-Dec-2-enoyl-[acp] => Decanoyl-[acp]. Decanoyl-[acp] + NAD+ <=> trans-Dec-2-enoyl-[acp] + NADH + H+ (R04961, EC 1.3.1.9). Catalysed by enoyl-[acyl-carrier protein] reductase I: AciPR4_0933. Alternatively: Decanoyl-[acp] + NADP+ <=> trans-Dec-2-enoyl-[acp] + NADPH + H+ (R04962, EC 1.3.1.10). Catalysed by enoyl-[acyl-carrier protein] reductase I: AciPR4_0933.
17. Decanoyl-[acp] + Malonyl-[acyl-carrier protein] => 3-Oxododecanoyl-[acp]. Decanoyl-[acp] + Malonyl-[acyl-carrier protein] <=> 3-Oxododecanoyl-[acp] + CO2 + Acyl-carrier protein (R04963, EC 2.3.1.179). Catalysed by 3-oxoacyl-[acyl-carrier-protein] synthase II: AciPR4_0288, AciPR4_2110.
18. 3-Oxododecanoyl-[acp] => (3R)-3-Hydroxydodecanoyl-[acyl-carrier protein]. (3R)-3-Hydroxydodecanoyl-[acyl-carrier protein] + NADP+ <=> 3-Oxododecanoyl-[acp] + NADPH + H+ (R04964, EC 1.1.1.100). Catalysed by 3-oxoacyl-[acyl-carrier protein] reductase: AciPR4_0400, AciPR4_0689, AciPR4_3005, AciPR4_3686, AciPR4_3938, AciPR4_4140.
19. (3R)-3-Hydroxydodecanoyl-[acyl-carrier protein] => trans-Dodec-2-enoyl-[acp]. (3R)-3-Hydroxydodecanoyl-[acyl-carrier protein] <=> trans-Dodec-2-enoyl-[acp] + H2O (R04965, EC 4.2.1.59). Catalysed by 3-hydroxyacyl-[acyl-carrier-protein] dehydratase: AciPR4_3684.
20. trans-Dodec-2-enoyl-[acp] => Dodecanoyl-[acyl-carrier protein]. Dodecanoyl-[acyl-carrier protein] + NAD+ <=> trans-Dodec-2-enoyl-[acp] + NADH + H+ (R04724, EC 1.3.1.9). Catalysed by enoyl-[acyl-carrier protein] reductase I: AciPR4_0933. Alternatively: Dodecanoyl-[acyl-carrier protein] + NADP+ <=> trans-Dodec-2-enoyl-[acp] + NADPH + H+ (R04725, EC 1.3.1.10). Catalysed by enoyl-[acyl-carrier protein] reductase I: AciPR4_0933.
21. Dodecanoyl-[acyl-carrier protein] + Malonyl-[acyl-carrier protein] => 3-Oxotetradecanoyl-[acp]. Dodecanoyl-[acyl-carrier protein] + Malonyl-[acyl-carrier protein] <=> 3-Oxotetradecanoyl-[acp] + CO2 + Acyl-carrier protein (R04726, EC 2.3.1.179). Catalysed by 3-oxoacyl-[acyl-carrier-protein] synthase II: AciPR4_0288, AciPR4_2110.
22. 3-Oxotetradecanoyl-[acp] => (3R)-3-Hydroxytetradecanoyl-[acyl-carrier protein]. (3R)-3-Hydroxytetradecanoyl-[acyl-carrier protein] + NADP+ <=> 3-Oxotetradecanoyl-[acp] + NADPH + H+ (R04566, EC 1.1.1.100). Catalysed by 3-oxoacyl-[acyl-carrier protein] reductase: AciPR4_0400, AciPR4_0689, AciPR4_3005, AciPR4_3686, AciPR4_3938, AciPR4_4140.
23. (3R)-3-Hydroxytetradecanoyl-[acyl-carrier protein] => trans-Tetradec-2-enoyl-[acp]. (3R)-3-Hydroxytetradecanoyl-[acyl-carrier protein] <=> trans-Tetradec-2-enoyl-[acp] + H2O (R04568, EC 4.2.1.59). Catalysed by 3-hydroxyacyl-[acyl-carrier-protein] dehydratase: AciPR4_3684.
24. trans-Tetradec-2-enoyl-[acp] => Tetradecanoyl-[acp]. Tetradecanoyl-[acp] + NAD+ <=> trans-Tetradec-2-enoyl-[acp] + NADH + H+ (R04966, EC 1.3.1.9). Catalysed by enoyl-[acyl-carrier protein] reductase I: AciPR4_0933. Alternatively: Tetradecanoyl-[acp] + NADP+ <=> trans-Tetradec-2-enoyl-[acp] + NADPH + H+ (R04967, EC 1.3.1.10). Catalysed by enoyl-[acyl-carrier protein] reductase I: AciPR4_0933.
25. Tetradecanoyl-[acp] + Malonyl-[acyl-carrier protein] => 3-Oxohexadecanoyl-[acp]. Tetradecanoyl-[acp] + Malonyl-[acyl-carrier protein] <=> 3-Oxohexadecanoyl-[acp] + CO2 + Acyl-carrier protein (R04968, EC 2.3.1.179). Catalysed by 3-oxoacyl-[acyl-carrier-protein] synthase II: AciPR4_0288, AciPR4_2110.
26. 3-Oxohexadecanoyl-[acp] => (3R)-3-Hydroxypalmitoyl-[acyl-carrier protein]. (3R)-3-Hydroxypalmitoyl-[acyl-carrier protein] + NADP+ <=> 3-Oxohexadecanoyl-[acp] + NADPH + H+ (R04543, EC 1.1.1.100). Catalysed by 3-oxoacyl-[acyl-carrier protein] reductase: AciPR4_0400, AciPR4_0689, AciPR4_3005, AciPR4_3686, AciPR4_3938, AciPR4_4140.
27. (3R)-3-Hydroxypalmitoyl-[acyl-carrier protein] => trans-Hexadec-2-enoyl-[acp]. (3R)-3-Hydroxypalmitoyl-[acyl-carrier protein] <=> trans-Hexadec-2-enoyl-[acp] + H2O (R04544, EC 4.2.1.59). Catalysed by 3-hydroxyacyl-[acyl-carrier-protein] dehydratase: AciPR4_3684.
28. trans-Hexadec-2-enoyl-[acp] => Hexadecanoyl-[acp]. Hexadecanoyl-[acp] + NAD+ <=> trans-Hexadec-2-enoyl-[acp] + NADH + H+ (R04969, EC 1.3.1.9). Catalysed by enoyl-[acyl-carrier protein] reductase I: AciPR4_0933. Alternatively: Hexadecanoyl-[acp] + NADP+ <=> trans-Hexadec-2-enoyl-[acp] + NADPH + H+ (R04970, EC 1.3.1.10). Catalysed by enoyl-[acyl-carrier protein] reductase I: AciPR4_0933.

Fatty acid biosynthesis, initiation (module M00082, complete in this genome):
1. Acetyl-CoA => Malonyl-CoA. ATP + Acetyl-CoA + HCO3- <=> ADP + Orthophosphate + Malonyl-CoA (R00742, EC 6.4.1.2). Catalysed by acetyl-CoA carboxylase, biotin carboxylase subunit: AciPR4_2043; acetyl-CoA carboxylase carboxyl transferase subunit alpha: AciPR4_1939; acetyl-CoA carboxylase carboxyl transferase subunit beta: AciPR4_4125; acetyl-CoA carboxylase biotin carboxyl carrier protein: AciPR4_2044.
2. Malonyl-CoA => Malonyl-[acyl-carrier protein]. Malonyl-CoA + Acyl-carrier protein <=> CoA + Malonyl-[acyl-carrier protein] (R01626, EC 2.3.1.39). Catalysed by [acyl-carrier-protein] S-malonyltransferase: AciPR4_3503.
3. From the substrate of step 1: Acetyl-CoA => Acetyl-[acyl-carrier protein]. Reaction R01624. No gene is listed for this step.
4. Acetyl-[acyl-carrier protein] + Malonyl-[acyl-carrier protein] => Acetoacetyl-[acp]. Reaction R04355 (AciPR4_0288, AciPR4_2110), as in step 1 of module M00083.
* Alternative to steps 3-4: Acetyl-CoA + Malonyl-[acyl-carrier protein] => Acetoacetyl-[acp]. Acetyl-CoA + Malonyl-[acyl-carrier protein] <=> Acetoacetyl-[acp] + CoA + CO2 (R10707, EC 2.3.1.180). Catalysed by 3-oxoacyl-[acyl-carrier-protein] synthase III: AciPR4_3127.

Further reactions:
* Hexadecanoic acid => Palmitoyl-CoA. ATP + Hexadecanoic acid + CoA <=> AMP + Palmitoyl-CoA + Diphosphate (R01280, EC 6.2.1.3). Catalysed by long-chain-fatty-acid---CoA ligase: AciPR4_2048.
* Hexadecanoyl-[acp] => 3-Oxostearoyl-[acp]. Hexadecanoyl-[acp] + Malonyl-[acyl-carrier protein] <=> 3-Oxostearoyl-[acp] + Acyl-carrier protein + CO2 (R07762, EC 2.3.1.179). Catalysed by 3-oxoacyl-[acyl-carrier-protein] synthase II: AciPR4_0288, AciPR4_2110.
* 3-Oxostearoyl-[acp] => (3R)-3-Hydroxyoctadecanoyl-[acyl-carrier protein]. 3-Oxostearoyl-[acp] + NADPH + H+ <=> (3R)-3-Hydroxyoctadecanoyl-[acyl-carrier protein] + NADP+ (R07763, EC 1.1.1.100). Catalysed by 3-oxoacyl-[acyl-carrier protein] reductase: AciPR4_0400, AciPR4_0689, AciPR4_3005, AciPR4_3686, AciPR4_3938, AciPR4_4140.
* (3R)-3-Hydroxyoctadecanoyl-[acyl-carrier protein] => (2E)-Octadecenoyl-[acp]. (3R)-3-Hydroxyoctadecanoyl-[acyl-carrier protein] <=> (2E)-Octadecenoyl-[acp] + H2O (R07764, EC 2.3.1.-, 4.2.1.-). Catalysed by 3-hydroxyacyl-[acyl-carrier-protein] dehydratase: AciPR4_3684.
* (2E)-Octadecenoyl-[acp] => Octadecanoyl-[acyl-carrier protein]. (2E)-Octadecenoyl-[acp] + NADH + H+ <=> Octadecanoyl-[acyl-carrier protein] + NAD+ (R07765, EC 1.3.1.9). Catalysed by enoyl-[acyl-carrier protein] reductase I: AciPR4_0933.

Modules complete in this genome:
* beta-Oxidation, acyl-CoA synthesis (M00086)
* Fatty acid biosynthesis, initiation (M00082)
* Fatty acid biosynthesis, elongation (M00083)
